bin12.fa_assembly.RAST.mdl (vicru93/Community-scale-metabolic-modelling-in-AD): Vitamins & Cofactor Biosynthesis
Organism: an organism or community that the file does not name
3 reactions.
The model file names no subsystems; reactions are grouped by the subsystem or pathway that their identifiers have in BiGG, VMH, KEGG or MetaCyc, so a group may be only a fragment of its pathway.

- H2O + 2 NADP + p-hydroxyphenylpyruvate + 4--1-D-Ribitylamino-5-aminouracil -> 2 NADPH + NH3 + 2 H+ + Oxalate + 7,8-didemethyl-8-hydroxy-5-deazariboflavin in the cytosol. 7,8-didemethyl-8-hydroxy-5-deazariboflavin synthetase, no gene assigned.
- GTP + L-Lactate -> GDP + H+ + 2-phospho-L-lactate in the cytosol. 2-phospho-L-lactate synthase, no gene assigned.
- 2-phospho-L-lactate + GTP -> PPi + lactyl-(2)-diphospho-(5')-guanosine in the cytosol. LPPG synthetase, no gene assigned.